Pathway: Glycerophospholipid metabolism - Candidatus Pelagibacter sp. RS39
KEGG pathway pela00564
Organism: Candidatus Pelagibacter sp. RS39 (Prokaryotes > Bacteria > Alphaproteobacteria > Pelagibacter)
Derived from the reference map by orthology, which does not show that the pathway is active here.
Only part of this genome's gene assignments is listed here.
Class: Metabolism > Lipid metabolism

[Reactions]
* sn-Glycerol 3-phosphate => 1-Acyl-sn-glycerol 3-phosphate. Acyl phosphate + sn-Glycerol 3-phosphate <=> 1-Acyl-sn-glycerol 3-phosphate + Orthophosphate (R12241, EC 2.3.1.275). Catalysed by acyl phosphate:glycerol-3-phosphate acyltransferase: B5L73_03885.
